fatty acid beta-oxidation I in an organism or community that the file does not name
Subsystem of SRR22360817_bin.7 (ParkinsonLab/Chicken_microbiome), a genome-scale metabolic model of an organism or community that the file does not name. It holds 13 reactions and 3 genes.

- (S)-3-Hydroxybutyryl-CoA ⇌ (R)-3-Hydroxybutanoyl-CoA in the cytosol. (S)-3-Hydroxybutanoyl-CoA 3-epimerase (EC 5.1.2.3), encoded by k141_31995_2183_531.
- (S)-3-Hydroxydodecanoyl-CoA ⇌ H2O + (2E)-Dodecenoyl-CoA in the cytosol. (S)-3-Hydroxydodecanoyl-CoA hydro-lyase (EC 4.2.1.74), encoded by k141_31995_2180_1416.
- (S)-3-Hydroxyhexadecanoyl-CoA ⇌ H2O + (2E)-Hexadecenoyl-CoA in the cytosol. (S)-3-Hydroxyhexadecanoyl-CoA hydro-lyase (EC 4.2.1.74), encoded by k141_31995_2180_1416.
- (S)-3-Hydroxytetradecanoyl-CoA ⇌ H2O + (2E)-Tetradecenoyl-CoA in the cytosol. (S)-3-Hydroxytetradecanoyl-CoA hydro-lyase (EC 4.2.1.74), encoded by k141_31995_2180_1416.
- (S)-Hydroxydecanoyl-CoA ⇌ H2O + (2E)-Decenoyl-CoA in the cytosol. (S)-Hydroxydecanoyl-CoA hydro-lyase (EC 4.2.1.74), encoded by k141_31995_2180_1416.
- (S)-Hydroxyoctanoyl-CoA ⇌ H2O + (2E)-Octenoyl-CoA in the cytosol. (S)-Hydroxyoctanoyl-CoA hydro-lyase (EC 4.2.1.74), encoded by k141_31995_2180_1416.
- (S)-Hydroxyhexanoyl-CoA ⇌ H2O + (2E)-Hexenoyl-CoA in the cytosol. (S)-Hydroxyhexanoyl-CoA hydro-lyase (EC 4.2.1.74), encoded by k141_31995_2180_1416.
- H+ + NADH + 3-Oxoadipyl-CoA → NAD + (3S)-3-Hydroxyadipyl-CoA in the cytosol. (S)-3-hydroxyacyl-CoA:NAD+ oxidoreductase (EC 1.1.1.157), encoded by k141_31995_1298_537.
- (S)-3-Hydroxyacyl-CoA ⇌ H2O + trans-2-Enoyl-CoA in the cytosol. (3S)-3-Hydroxyacyl-CoA hydro-lyase (EC 4.2.1.74), encoded by k141_31995_2180_1416.
- (S)-3-Hydroxycapryloyl-CoA ⇌ (R)-3-Hydroxycapryloyl-CoA in the cytosol. (S)-3-Hydroxycapryloyl-CoA 3-epimerase (EC 5.1.2.3), encoded by k141_31995_2183_531.
- 3-Hydroxy-OPC8-CoA ⇌ H2O + trans-2-Enoyl-OPC8-CoA in the cytosol. rxn07679 (EC 4.2.1.74), encoded by k141_31995_2180_1416.
- 3-Hydroxy-OPC6-CoA ⇌ H2O + trans-2-Enoyl-OPC6-CoA in the cytosol. rxn07683 (EC 4.2.1.74), encoded by k141_31995_2180_1416.
- 3-Hydroxy-OPC4-CoA ⇌ H2O + trans-2-Enoyl-OPC4-CoA in the cytosol. rxn07687 (EC 4.2.1.74), encoded by k141_31995_2180_1416.

Genes: k141_31995_2183_531, k141_31995_2180_1416, k141_31995_1298_537